# Fatty acid biosynthesis - Chlamydia psittaci RD1
KEGG pathway chr00061
Organism: Chlamydia psittaci RD1 (Prokaryotes > Bacteria > Chlamydiota > Chlamydia)
Derived from the reference map by orthology, which does not show that the pathway is active here.
Class: Metabolism > Lipid metabolism

[Fatty acid biosynthesis, elongation (module M00083, complete in this genome)]
1) Acetyl-[acyl-carrier protein] + Malonyl-[acyl-carrier protein] => Acetoacetyl-[acp]. Acetyl-[acyl-carrier protein] + Malonyl-[acyl-carrier protein] <=> Acetoacetyl-[acp] + CO2 + Acyl-carrier protein (R04355, EC 2.3.1.179). Catalysed by 3-oxoacyl-[acyl-carrier-protein] synthase II: fabF (Cpsi_8341).
2) Acetoacetyl-[acp] <=> (3R)-3-Hydroxybutanoyl-[acyl-carrier protein]. (3R)-3-Hydroxybutanoyl-[acyl-carrier protein] + NADP+ <=> Acetoacetyl-[acp] + NADPH + H+ (R04533, EC 1.1.1.100). Catalysed by 3-oxoacyl-[acyl-carrier protein] reductase: fabG (Cpsi_4781), Cpsi_7011.
3) (3R)-3-Hydroxybutanoyl-[acyl-carrier protein] <=> But-2-enoyl-[acyl-carrier protein]. (3R)-3-Hydroxybutanoyl-[acyl-carrier protein] <=> But-2-enoyl-[acyl-carrier protein] + H2O (R04428, EC 4.2.1.59). Catalysed by 3-hydroxyacyl-[acyl-carrier-protein] dehydratase: fabZ (Cpsi_1001).
4) But-2-enoyl-[acyl-carrier protein] <=> Butyryl-[acp]. Butyryl-[acp] + NAD+ <=> But-2-enoyl-[acyl-carrier protein] + NADH + H+ (R04429, EC 1.3.1.9). Catalysed by enoyl-[acyl-carrier protein] reductase I: Cpsi_3811. Alternatively: Butyryl-[acp] + NADP+ <=> But-2-enoyl-[acyl-carrier protein] + NADPH + H+ (R04430, EC 1.3.1.10). Catalysed by enoyl-[acyl-carrier protein] reductase I: Cpsi_3811.
5) Butyryl-[acp] + Malonyl-[acyl-carrier protein] => 3-Oxohexanoyl-[acp]. Butyryl-[acp] + Malonyl-[acyl-carrier protein] <=> 3-Oxohexanoyl-[acp] + CO2 + Acyl-carrier protein (R04952, EC 2.3.1.179). Catalysed by 3-oxoacyl-[acyl-carrier-protein] synthase II: fabF.
6) 3-Oxohexanoyl-[acp] <=> (3R)-3-Hydroxyhexanoyl-[acyl-carrier protein]. (3R)-3-Hydroxyhexanoyl-[acyl-carrier protein] + NADP+ <=> 3-Oxohexanoyl-[acp] + NADPH + H+ (R04953, EC 1.1.1.100). Catalysed by 3-oxoacyl-[acyl-carrier protein] reductase: fabG, Cpsi_7011.
7) (3R)-3-Hydroxyhexanoyl-[acyl-carrier protein] <=> trans-Hex-2-enoyl-[acp]. (3R)-3-Hydroxyhexanoyl-[acyl-carrier protein] <=> trans-Hex-2-enoyl-[acp] + H2O (R04954, EC 4.2.1.59). Catalysed by 3-hydroxyacyl-[acyl-carrier-protein] dehydratase: fabZ.
8) trans-Hex-2-enoyl-[acp] <=> Hexanoyl-[acp]. Hexanoyl-[acp] + NAD+ <=> trans-Hex-2-enoyl-[acp] + NADH + H+ (R04955, EC 1.3.1.9). Catalysed by enoyl-[acyl-carrier protein] reductase I: Cpsi_3811. Alternatively: Hexanoyl-[acp] + NADP+ <=> trans-Hex-2-enoyl-[acp] + NADPH + H+ (R04956, EC 1.3.1.10). Catalysed by enoyl-[acyl-carrier protein] reductase I: Cpsi_3811.
9) Hexanoyl-[acp] + Malonyl-[acyl-carrier protein] => 3-Oxooctanoyl-[acp]. Hexanoyl-[acp] + Malonyl-[acyl-carrier protein] <=> 3-Oxooctanoyl-[acp] + CO2 + Acyl-carrier protein (R04957, EC 2.3.1.179). Catalysed by 3-oxoacyl-[acyl-carrier-protein] synthase II: fabF.
10) 3-Oxooctanoyl-[acp] <=> (3R)-3-Hydroxyoctanoyl-[acyl-carrier protein]. (3R)-3-Hydroxyoctanoyl-[acyl-carrier protein] + NADP+ <=> 3-Oxooctanoyl-[acp] + NADPH + H+ (R04536, EC 1.1.1.100). Catalysed by 3-oxoacyl-[acyl-carrier protein] reductase: fabG, Cpsi_7011.
11) (3R)-3-Hydroxyoctanoyl-[acyl-carrier protein] <=> trans-Oct-2-enoyl-[acp]. (3R)-3-Hydroxyoctanoyl-[acyl-carrier protein] <=> trans-Oct-2-enoyl-[acp] + H2O (R04537, EC 4.2.1.59). Catalysed by 3-hydroxyacyl-[acyl-carrier-protein] dehydratase: fabZ.
12) trans-Oct-2-enoyl-[acp] <=> Octanoyl-[acp]. Octanoyl-[acp] + NAD+ <=> trans-Oct-2-enoyl-[acp] + NADH + H+ (R04958, EC 1.3.1.9). Catalysed by enoyl-[acyl-carrier protein] reductase I: Cpsi_3811. Alternatively: Octanoyl-[acp] + NADP+ <=> trans-Oct-2-enoyl-[acp] + NADPH + H+ (R04959, EC 1.3.1.10). Catalysed by enoyl-[acyl-carrier protein] reductase I: Cpsi_3811.
13) Octanoyl-[acp] + Malonyl-[acyl-carrier protein] => 3-Oxodecanoyl-[acp]. Octanoyl-[acp] + Malonyl-[acyl-carrier protein] <=> 3-Oxodecanoyl-[acp] + CO2 + Acyl-carrier protein (R04960, EC 2.3.1.179). Catalysed by 3-oxoacyl-[acyl-carrier-protein] synthase II: fabF.
14) 3-Oxodecanoyl-[acp] <=> (3R)-3-Hydroxydecanoyl-[acyl-carrier protein]. (3R)-3-Hydroxydecanoyl-[acyl-carrier protein] + NADP+ <=> 3-Oxodecanoyl-[acp] + NADPH (R04534, EC 1.1.1.100). Catalysed by 3-oxoacyl-[acyl-carrier protein] reductase: fabG, Cpsi_7011.
15) (3R)-3-Hydroxydecanoyl-[acyl-carrier protein] <=> trans-Dec-2-enoyl-[acp]. (3R)-3-Hydroxydecanoyl-[acyl-carrier protein] <=> trans-Dec-2-enoyl-[acp] + H2O (R04535, EC 4.2.1.59). Catalysed by 3-hydroxyacyl-[acyl-carrier-protein] dehydratase: fabZ.
16) trans-Dec-2-enoyl-[acp] <=> Decanoyl-[acp]. Decanoyl-[acp] + NAD+ <=> trans-Dec-2-enoyl-[acp] + NADH + H+ (R04961, EC 1.3.1.9). Catalysed by enoyl-[acyl-carrier protein] reductase I: Cpsi_3811. Alternatively: Decanoyl-[acp] + NADP+ <=> trans-Dec-2-enoyl-[acp] + NADPH + H+ (R04962, EC 1.3.1.10). Catalysed by enoyl-[acyl-carrier protein] reductase I: Cpsi_3811.
17) Decanoyl-[acp] + Malonyl-[acyl-carrier protein] => 3-Oxododecanoyl-[acp]. Decanoyl-[acp] + Malonyl-[acyl-carrier protein] <=> 3-Oxododecanoyl-[acp] + CO2 + Acyl-carrier protein (R04963, EC 2.3.1.179). Catalysed by 3-oxoacyl-[acyl-carrier-protein] synthase II: fabF.
18) 3-Oxododecanoyl-[acp] <=> (3R)-3-Hydroxydodecanoyl-[acyl-carrier protein]. (3R)-3-Hydroxydodecanoyl-[acyl-carrier protein] + NADP+ <=> 3-Oxododecanoyl-[acp] + NADPH + H+ (R04964, EC 1.1.1.100). Catalysed by 3-oxoacyl-[acyl-carrier protein] reductase: fabG, Cpsi_7011.
19) (3R)-3-Hydroxydodecanoyl-[acyl-carrier protein] <=> trans-Dodec-2-enoyl-[acp]. (3R)-3-Hydroxydodecanoyl-[acyl-carrier protein] <=> trans-Dodec-2-enoyl-[acp] + H2O (R04965, EC 4.2.1.59). Catalysed by 3-hydroxyacyl-[acyl-carrier-protein] dehydratase: fabZ.
20) trans-Dodec-2-enoyl-[acp] <=> Dodecanoyl-[acyl-carrier protein]. Dodecanoyl-[acyl-carrier protein] + NAD+ <=> trans-Dodec-2-enoyl-[acp] + NADH + H+ (R04724, EC 1.3.1.9). Catalysed by enoyl-[acyl-carrier protein] reductase I: Cpsi_3811. Alternatively: Dodecanoyl-[acyl-carrier protein] + NADP+ <=> trans-Dodec-2-enoyl-[acp] + NADPH + H+ (R04725, EC 1.3.1.10). Catalysed by enoyl-[acyl-carrier protein] reductase I: Cpsi_3811.
21) Dodecanoyl-[acyl-carrier protein] + Malonyl-[acyl-carrier protein] => 3-Oxotetradecanoyl-[acp]. Dodecanoyl-[acyl-carrier protein] + Malonyl-[acyl-carrier protein] <=> 3-Oxotetradecanoyl-[acp] + CO2 + Acyl-carrier protein (R04726, EC 2.3.1.179). Catalysed by 3-oxoacyl-[acyl-carrier-protein] synthase II: fabF.
22) 3-Oxotetradecanoyl-[acp] <=> (3R)-3-Hydroxytetradecanoyl-[acyl-carrier protein]. (3R)-3-Hydroxytetradecanoyl-[acyl-carrier protein] + NADP+ <=> 3-Oxotetradecanoyl-[acp] + NADPH + H+ (R04566, EC 1.1.1.100). Catalysed by 3-oxoacyl-[acyl-carrier protein] reductase: fabG, Cpsi_7011.
23) (3R)-3-Hydroxytetradecanoyl-[acyl-carrier protein] <=> trans-Tetradec-2-enoyl-[acp]. (3R)-3-Hydroxytetradecanoyl-[acyl-carrier protein] <=> trans-Tetradec-2-enoyl-[acp] + H2O (R04568, EC 4.2.1.59). Catalysed by 3-hydroxyacyl-[acyl-carrier-protein] dehydratase: fabZ.
24) trans-Tetradec-2-enoyl-[acp] <=> Tetradecanoyl-[acp]. Tetradecanoyl-[acp] + NAD+ <=> trans-Tetradec-2-enoyl-[acp] + NADH + H+ (R04966, EC 1.3.1.9). Catalysed by enoyl-[acyl-carrier protein] reductase I: Cpsi_3811. Alternatively: Tetradecanoyl-[acp] + NADP+ <=> trans-Tetradec-2-enoyl-[acp] + NADPH + H+ (R04967, EC 1.3.1.10). Catalysed by enoyl-[acyl-carrier protein] reductase I: Cpsi_3811.
25) Tetradecanoyl-[acp] + Malonyl-[acyl-carrier protein] => 3-Oxohexadecanoyl-[acp]. Tetradecanoyl-[acp] + Malonyl-[acyl-carrier protein] <=> 3-Oxohexadecanoyl-[acp] + CO2 + Acyl-carrier protein (R04968, EC 2.3.1.179). Catalysed by 3-oxoacyl-[acyl-carrier-protein] synthase II: fabF.
26) 3-Oxohexadecanoyl-[acp] <=> (3R)-3-Hydroxypalmitoyl-[acyl-carrier protein]. (3R)-3-Hydroxypalmitoyl-[acyl-carrier protein] + NADP+ <=> 3-Oxohexadecanoyl-[acp] + NADPH + H+ (R04543, EC 1.1.1.100). Catalysed by 3-oxoacyl-[acyl-carrier protein] reductase: fabG, Cpsi_7011.
27) (3R)-3-Hydroxypalmitoyl-[acyl-carrier protein] <=> trans-Hexadec-2-enoyl-[acp]. (3R)-3-Hydroxypalmitoyl-[acyl-carrier protein] <=> trans-Hexadec-2-enoyl-[acp] + H2O (R04544, EC 4.2.1.59). Catalysed by 3-hydroxyacyl-[acyl-carrier-protein] dehydratase: fabZ.
28) trans-Hexadec-2-enoyl-[acp] <=> Hexadecanoyl-[acp]. Hexadecanoyl-[acp] + NAD+ <=> trans-Hexadec-2-enoyl-[acp] + NADH + H+ (R04969, EC 1.3.1.9). Catalysed by enoyl-[acyl-carrier protein] reductase I: Cpsi_3811. Alternatively: Hexadecanoyl-[acp] + NADP+ <=> trans-Hexadec-2-enoyl-[acp] + NADPH + H+ (R04970, EC 1.3.1.10). Catalysed by enoyl-[acyl-carrier protein] reductase I: Cpsi_3811.

[Fatty acid biosynthesis, initiation (module M00082, complete in this genome)]
1) Acetyl-CoA <=> Malonyl-CoA. ATP + Acetyl-CoA + HCO3- <=> ADP + Orthophosphate + Malonyl-CoA (R00742, EC 6.4.1.2). Catalysed by acetyl-CoA carboxylase, biotin carboxylase subunit: accC (Cpsi_5471); acetyl-CoA carboxylase carboxyl transferase subunit alpha: accA (Cpsi_3731); acetyl-CoA carboxylase carboxyl transferase subunit beta: Cpsi_3421; acetyl-CoA carboxylase biotin carboxyl carrier protein: Cpsi_5461.
2) Malonyl-CoA => Malonyl-[acyl-carrier protein]. Malonyl-CoA + Acyl-carrier protein <=> CoA + Malonyl-[acyl-carrier protein] (R01626, EC 2.3.1.39). Catalysed by [acyl-carrier-protein] S-malonyltransferase: fabD (Cpsi_4771).
3) From the substrate of step 1: Acetyl-CoA => Acetyl-[acyl-carrier protein]. Reaction R01624. No gene is listed for this step.
4) Acetyl-[acyl-carrier protein] + Malonyl-[acyl-carrier protein] => Acetoacetyl-[acp]. Reaction R04355 (fabF), as in step 1 of module M00083.
* Alternative to steps 3-4: Acetyl-CoA + Malonyl-[acyl-carrier protein] => Acetoacetyl-[acp]. Acetyl-CoA + Malonyl-[acyl-carrier protein] <=> Acetoacetyl-[acp] + CoA + CO2 (R10707, EC 2.3.1.180). Catalysed by 3-oxoacyl-[acyl-carrier-protein] synthase III: fabH (Cpsi_4761).

[Further reactions]
* Acyl-[acyl-carrier protein] + Malonyl-[acyl-carrier protein] => 3-Oxoacyl-[acyl-carrier protein]. Acyl-[acyl-carrier protein] + Malonyl-[acyl-carrier protein] <=> 3-Oxoacyl-[acyl-carrier protein] + CO2 + Acyl-carrier protein (R02768, EC 2.3.1.179). Catalysed by 3-oxoacyl-[acyl-carrier-protein] synthase II: fabF.
* 3-Oxoacyl-[acyl-carrier protein] <=> (3R)-3-Hydroxyacyl-[acyl-carrier protein]. (3R)-3-Hydroxyacyl-[acyl-carrier protein] + NADP+ <=> 3-Oxoacyl-[acyl-carrier protein] + NADPH + H+ (R02767, EC 1.1.1.100). Catalysed by 3-oxoacyl-[acyl-carrier protein] reductase: fabG, Cpsi_7011.
* (3R)-3-Hydroxyacyl-[acyl-carrier protein] <=> trans-2,3-Dehydroacyl-[acyl-carrier protein]. (3R)-3-Hydroxyacyl-[acyl-carrier protein] <=> trans-2,3-Dehydroacyl-[acyl-carrier protein] + H2O (R10208, EC 4.2.1.59). Catalysed by 3-hydroxyacyl-[acyl-carrier-protein] dehydratase: fabZ.
* trans-2,3-Dehydroacyl-[acyl-carrier protein] <=> Acyl-[acyl-carrier protein]. Acyl-[acyl-carrier protein] + NAD+ <=> trans-2,3-Dehydroacyl-[acyl-carrier protein] + NADH + H+ (R01403, EC 1.3.1.9). Catalysed by enoyl-[acyl-carrier protein] reductase I: Cpsi_3811.
* trans-2,3-Dehydroacyl-[acyl-carrier protein] <=> Acyl-[acyl-carrier protein]. Acyl-[acyl-carrier protein] + NADP+ <=> trans-2,3-Dehydroacyl-[acyl-carrier protein] + NADPH + H+ (R01404, EC 1.3.1.10). Catalysed by enoyl-[acyl-carrier protein] reductase I: Cpsi_3811.
* Hexadecanoyl-[acp] + Malonyl-[acyl-carrier protein] => 3-Oxostearoyl-[acp]. Hexadecanoyl-[acp] + Malonyl-[acyl-carrier protein] <=> 3-Oxostearoyl-[acp] + Acyl-carrier protein + CO2 (R07762, EC 2.3.1.179). Catalysed by 3-oxoacyl-[acyl-carrier-protein] synthase II: fabF.
* 3-Oxostearoyl-[acp] <=> (3R)-3-Hydroxyoctadecanoyl-[acyl-carrier protein]. 3-Oxostearoyl-[acp] + NADPH + H+ <=> (3R)-3-Hydroxyoctadecanoyl-[acyl-carrier protein] + NADP+ (R07763, EC 1.1.1.100). Catalysed by 3-oxoacyl-[acyl-carrier protein] reductase: fabG, Cpsi_7011.
* (3R)-3-Hydroxyoctadecanoyl-[acyl-carrier protein] <=> (2E)-Octadecenoyl-[acp]. (3R)-3-Hydroxyoctadecanoyl-[acyl-carrier protein] <=> (2E)-Octadecenoyl-[acp] + H2O (R07764, EC 2.3.1.-, 4.2.1.-). Catalysed by 3-hydroxyacyl-[acyl-carrier-protein] dehydratase: fabZ.
* (2E)-Octadecenoyl-[acp] <=> Octadecanoyl-[acyl-carrier protein]. (2E)-Octadecenoyl-[acp] + NADH + H+ <=> Octadecanoyl-[acyl-carrier protein] + NAD+ (R07765, EC 1.3.1.9). Catalysed by enoyl-[acyl-carrier protein] reductase I: Cpsi_3811.

[Other genes on the map]
* acpP (Cpsi_4791): acyl carrier protein [K02078]

[Modules complete in this genome]
* Fatty acid biosynthesis, initiation (M00082)
* Fatty acid biosynthesis, elongation (M00083)
